# Metabolic pathways - Paenibacillus hunanensis (part 7 of 7)
KEGG pathway phk01100
Organism: Paenibacillus hunanensis (Prokaryotes > Bacteria > Bacilli > Paenibacillus)
Derived from the reference map by orthology, which does not show that the pathway is active here.

[Further reactions]
Lactosylceramide <=> Globotriaosylceramide. H2O + Globotriaosylceramide <=> D-Galactose + Lactosylceramide (R05961, EC 3.2.1.22). Catalysed by alpha-galactosidase: SK066_12770; alpha-galactosidase: SK066_03895.
Pectate <=> 4-(4-Deoxy-alpha-D-gluc-4-enuronosyl)-D-galacturonate. Pectate <=> 4-(4-Deoxy-alpha-D-gluc-4-enuronosyl)-D-galacturonate + Pectate (R02361, EC 4.2.2.2). Catalysed by pectate lyase: SK066_04415, SK066_18580.
4-(4-Deoxy-alpha-D-gluc-4-enuronosyl)-D-galacturonate <=> 5-Dehydro-4-deoxy-D-glucuronate. 4-(4-Deoxy-alpha-D-gluc-4-enuronosyl)-D-galacturonate <=> 2 5-Dehydro-4-deoxy-D-glucuronate (R04382, EC 4.2.2.6). Catalysed by oligogalacturonide lyase: SK066_20985.
5-Dehydro-4-deoxy-D-glucuronate <=> (4S)-4,6-Dihydroxy-2,5-dioxohexanoate (R04383, EC 5.3.1.17). Catalysed by 4-deoxy-L-threo-5-hexosulose-uronate ketol-isomerase: kduI (SK066_19790).
Digalacturonate <=> 4-Deoxy-L-threo-hex-4-enopyranuronate. Digalacturonate <=> 4-Deoxy-L-threo-hex-4-enopyranuronate + D-Galacturonate (R13198, EC 4.2.2.6). Catalysed by oligogalacturonide lyase: SK066_20985.
4-Deoxy-L-threo-hex-4-enopyranuronate <=> 5-Dehydro-4-deoxy-D-glucuronate (R13196, EC 4.2.99.25). Catalysed by unsaturated pyranuronate lyase: SK066_01100, SK066_15370.
CDP-diacylglycerol <=> Phosphatidylglycerophosphate. CDP-diacylglycerol + sn-Glycerol 3-phosphate <=> CMP + Phosphatidylglycerophosphate (R01801, EC 2.7.8.5). Catalysed by CDP-diacylglycerol---glycerol-3-phosphate 3-phosphatidyltransferase: pgsA (SK066_14235).
Cardiolipin <=> Phosphatidylglycerol. 2 Phosphatidylglycerol <=> Cardiolipin + Glycerol (R07390, EC 2.7.8.-). Catalysed by cardiolipin synthase A/B: cls (SK066_12760), cls (SK066_17660).
D-Glucose 6-phosphate <=> D-Glucose. ATP + D-Glucose <=> ADP + D-Glucose 6-phosphate (R00299, EC 2.7.1.2). Catalysed by glucokinase: SK066_00695, SK066_21300.
D-Glucose 6-phosphate <=> D-Fructose 6-phosphate (R00771, EC 5.3.1.9). Catalysed by glucose-6-phosphate isomerase: SK066_17270.
D-Ornithine <=> 5-Amino-2-oxopentanoic acid. D-Ornithine + 2-Oxo acid <=> 5-Amino-2-oxopentanoic acid + D-Amino acid (R02459, EC 2.6.1.21). Catalysed by D-alanine transaminase: dat.
Lactosylceramide <=> Glucosylceramide. Lactosylceramide + H2O <=> Glucosylceramide + D-Galactose (R03355, EC 3.2.1.23). Catalysed by beta-galactosidase: SK066_01060.
Glutathione <=> Cys-Gly. Glutathione + H2O <=> Cys-Gly + L-Glutamate (R00494, EC 3.4.19.13). Catalysed by gamma-glutamyltranspeptidase / glutathione hydrolase: SK066_04670, ggt (SK066_15055).
Glutathione <=> (5-L-Glutamyl)-L-amino acid. Glutathione + L-Amino acid <=> Cys-Gly + (5-L-Glutamyl)-L-amino acid (R01262, EC 2.3.2.2). Catalysed by gamma-glutamyltranspeptidase / glutathione hydrolase: SK066_04670, ggt.
R-S-Glutathione <=> R-S-Cysteinylglycine. R-S-Glutathione + H2O <=> R-S-Cysteinylglycine + L-Glutamate (R03916, EC 2.3.2.2). Catalysed by gamma-glutamyltranspeptidase / glutathione hydrolase: SK066_04670, ggt.
Glutathione disulfide <=> Glutathione. 2 Glutathione + NADP+ <=> Glutathione disulfide + NADPH + H+ (R00115, EC 1.8.1.7). Catalysed by glutathione reductase (NADPH): SK066_11915, SK066_21070.
Glutathione disulfide <=> Glutathione. Hydrogen peroxide + 2 Glutathione <=> Glutathione disulfide + 2 H2O (R00274, EC 1.11.1.9). Catalysed by glutathione peroxidase: SK066_01400, SK066_01700, SK066_17385.
Nitroalkane <=> Nitrite. Ethylnitronate + Oxygen + Reduced FMN <=> Acetaldehyde + Nitrite + FMN + H2O (R00025, EC 1.13.12.16). Catalysed by nitronate monooxygenase: SK066_14680.
4-Hydroxy-2-oxoglutarate <=> Glyoxylate. 4-Hydroxy-2-oxoglutarate <=> Pyruvate + Glyoxylate (R00470, EC 4.1.3.42). Catalysed by 2-dehydro-3-deoxyphosphogluconate aldolase / (4S)-4-hydroxy-2-oxoglutarate aldolase: SK066_06425, SK066_15340.
L-Asparagine <=> L-Aspartate. L-Asparagine + H2O <=> L-Aspartate + Ammonia (R00485, EC 3.5.1.1). Catalysed by L-asparaginase: SK066_22175, SK066_22465.
L-Asparagine <=> L-Aspartate. ATP + L-Aspartate + L-Glutamine + H2O <=> AMP + Diphosphate + L-Asparagine + L-Glutamate (R00578, EC 6.3.5.4). Catalysed by asparagine synthase (glutamine-hydrolysing): SK066_18825.
ITP <=> IMP. ITP + H2O <=> IMP + Diphosphate (R00720, EC 3.6.1.66). Catalysed by XTP/dITP diphosphohydrolase: SK066_05810, SK066_10405.
ITP <=> IDP. ATP + IDP <=> ADP + ITP (R00722, EC 2.7.4.6). Catalysed by nucleoside-diphosphate kinase: ndk.
Ethanol <=> Acetaldehyde. Ethanol + NADP+ <=> Acetaldehyde + NADPH + H+ (R00746, EC 1.1.1.2). Catalysed by alcohol dehydrogenase (NADP+): SK066_11380.
Ethanol <=> Acetaldehyde. Ethanol + NAD+ <=> Acetaldehyde + NADH + H+ (R00754, EC 1.1.1.1). Catalysed by S-(hydroxymethyl)glutathione dehydrogenase / alcohol dehydrogenase: SK066_12270; acetaldehyde dehydrogenase / alcohol dehydrogenase: adhE.
D-Ribose <=> D-Ribose 5-phosphate. ATP + D-Ribose <=> ADP + D-Ribose 5-phosphate (R01051, EC 2.7.1.15). Catalysed by ribokinase: rbsK (SK066_10940).
ADP-ribose <=> D-Ribose 5-phosphate. ADP-ribose + H2O <=> AMP + D-Ribose 5-phosphate (R01054, EC 3.6.1.13, 3.6.1.-). Catalysed by ADP-ribose diphosphatase: SK066_09035.
Butanal <=> Butanoyl-CoA. Butanal + CoA + NAD+ <=> Butanoyl-CoA + NADH + H+ (R01172, EC 1.2.1.10). Catalysed by acetaldehyde dehydrogenase / alcohol dehydrogenase: adhE.
O-Acetyl-L-homoserine <=> L-Homocysteine. O-Acetyl-L-homoserine + Hydrogen sulfide <=> L-Homocysteine + Acetate (R01287, EC 2.5.1.49). Catalysed by O-acetylhomoserine (thiol)-lyase: SK066_02450.
2-Oxosuccinamate <=> Oxaloacetate. 2-Oxosuccinamate + H2O <=> Oxaloacetate + Ammonia (R00348, EC 3.5.1.3). Catalysed by omega-amidase: SK066_09645.
1,4-beta-D-Xylan <=> D-Xylose. D-Xylose + 1,4-beta-D-Xylan <=> 1,4-beta-D-Xylan + H2O (R01433, EC 3.2.1.37). Catalysed by xylan 1,4-beta-xylosidase: SK066_15875, SK066_22380.
D-Xylose <=> D-Xylulose (R01432, EC 5.3.1.5). Catalysed by xylose isomerase: xylA.
D-Xylose <=> Xylitol. Xylitol + Oxygen <=> D-Xylose + Hydrogen peroxide (R07152, EC 1.1.3.41). Catalysed by alditol oxidase: SK066_11715.
Cob(I)alamin <=> Cobamide coenzyme. ATP + Cob(I)alamin <=> Triphosphate + Cobamide coenzyme (R01492, EC 2.5.1.17). Catalysed by cob(I)alamin adenosyltransferase: SK066_16630.
Deoxycytidine <=> dCMP. dCMP + H2O <=> Deoxycytidine + Orthophosphate (R01664, EC 3.1.3.5). Catalysed by 5'-nucleotidase / UDP-sugar diphosphatase: SK066_17740.
Deoxycytidine <=> dCMP. ATP + Deoxycytidine <=> ADP + dCMP (R01666, EC 2.7.1.74). Catalysed by deoxyadenosine/deoxycytidine kinase: SK066_04655.
Pyridoxal <=> Pyridoxine. Pyridoxine + NADP+ <=> Pyridoxal + NADPH + H+ (R01708, EC 1.1.1.65). Catalysed by pyridoxine 4-dehydrogenase: SK066_11390.
(R)-S-Lactoylglutathione <=> (R)-Lactate. (R)-S-Lactoylglutathione + H2O <=> Glutathione + (R)-Lactate (R01736, EC 3.1.2.6). Catalysed by hydroxyacylglutathione hydrolase: SK066_19500.
O-Acetyl-L-homoserine <=> L-Homoserine. Acetyl-CoA + L-Homoserine <=> CoA + O-Acetyl-L-homoserine (R01776, EC 2.3.1.31). Catalysed by homoserine O-succinyltransferase/O-acetyltransferase: metA.
O-Acetyl-L-homoserine <=> L-Homocysteine. O-Acetyl-L-homoserine + Thiosulfate + Thioredoxin + H+ <=> L-Homocysteine + Sulfite + Thioredoxin disulfide + Acetate (R02026). Catalysed by cystathionine gamma-synthase: SK066_16560; O-acetylhomoserine (thiol)-lyase: SK066_02450.
Imidazole-4-acetaldehyde <=> Imidazole-4-acetate. Imidazole-4-acetaldehyde + NAD+ + H2O <=> Imidazole-4-acetate + NADH + H+ (R04065, EC 1.2.1.3). Catalysed by aldehyde dehydrogenase (NAD+): SK066_21590.
D-Mannitol 1-phosphate <=> D-Fructose 6-phosphate. D-Mannitol 1-phosphate + NAD+ <=> D-Fructose 6-phosphate + NADH + H+ (R00758, EC 1.1.1.17). Catalysed by mannitol-1-phosphate 5-dehydrogenase: SK066_21660.
(S)-Lactaldehyde <=> Methylglyoxal. (S)-Lactaldehyde + NADP+ <=> Methylglyoxal + NADPH + H+ (R02260, EC 1.1.1.283). Catalysed by methylglyoxal/glyoxal reductase: SK066_01565, SK066_01690, SK066_12090.
(S)-Lactaldehyde <=> Methylglyoxal. (S)-Lactaldehyde + NAD+ <=> Methylglyoxal + NADH + H+ (R10715, EC 1.1.1.6). Catalysed by glycerol dehydrogenase: SK066_15365.
Nicotinamide-beta-riboside <=> Nicotinamide. Nicotinamide-beta-riboside + Orthophosphate <=> Nicotinamide + alpha-D-Ribose 1-phosphate (R02294, EC 2.4.2.1). Catalysed by purine-nucleoside phosphorylase: SK066_09060, SK066_23050; purine-nucleoside phosphorylase: deoD.
Nicotinamide-beta-riboside <=> Nicotinamide D-ribonucleotide. Nicotinamide D-ribonucleotide + H2O <=> Nicotinamide-beta-riboside + Orthophosphate (R02323, EC 3.1.3.5). Catalysed by 5'-nucleotidase / UDP-sugar diphosphatase: SK066_17740.
Nicotinamide D-ribonucleotide <=> NAD+. ATP + Nicotinamide D-ribonucleotide <=> Diphosphate + NAD+ (R00137, EC 2.7.7.18). Catalysed by nicotinate-nucleotide adenylyltransferase: nadD.
L-Rhamnose <=> L-Rhamnulose (R02437, EC 5.3.1.14). Catalysed by L-rhamnose isomerase / sugar isomerase: rhaI (SK066_13260).
L-Rhamnulose <=> L-Rhamnulose 1-phosphate. ATP + L-Rhamnulose <=> ADP + L-Rhamnulose 1-phosphate (R03014, EC 2.7.1.5). Catalysed by rhamnulokinase: SK066_13255.
L-Rhamnulose 1-phosphate <=> Glycerone phosphate. L-Rhamnulose 1-phosphate <=> Glycerone phosphate + (S)-Lactaldehyde (R02263, EC 4.1.2.19). Catalysed by rhamnulose-1-phosphate aldolase: rhaD.
Deoxycytidine <=> Deoxyuridine. Deoxycytidine + H2O <=> Deoxyuridine + Ammonia (R02485, EC 3.5.4.5). Catalysed by cytidine deaminase: SK066_06745, cdd.
Deoxyuridine <=> dUMP. ATP + Deoxyuridine <=> ADP + dUMP (R02099, EC 2.7.1.21). Catalysed by thymidine kinase: SK066_21765.
Deoxyuridine <=> dUMP. dUMP + H2O <=> Deoxyuridine + Orthophosphate (R02102, EC 3.1.3.5). Catalysed by 5'-nucleotidase / UDP-sugar diphosphatase: SK066_17740.
Deoxyuridine <=> Uracil. Deoxyuridine + Orthophosphate <=> Uracil + 2-Deoxy-D-ribose 1-phosphate (R02484, EC 2.4.2.2, 2.4.2.3, 2.4.2.1). Catalysed by pyrimidine-nucleoside phosphorylase: SK066_06765; uridine phosphorylase: SK066_18550; purine-nucleoside phosphorylase: SK066_09060, SK066_23050; purine-nucleoside phosphorylase: deoD.
(R)-S-Lactoylglutathione <=> Methylglyoxal. (R)-S-Lactoylglutathione <=> Glutathione + Methylglyoxal (R02530, EC 4.4.1.5). Catalysed by lactoylglutathione lyase: SK066_10085, SK066_16855.
Mannitol <=> D-Mannitol 1-phosphate. Protein N(pi)-phospho-L-histidine + Mannitol <=> Protein histidine + D-Mannitol 1-phosphate (R02704, EC 2.7.1.197). Catalysed by mannitol PTS system EIICBA or EIICB component: SK066_21655.
beta-D-Fructose 6-phosphate <=> alpha-D-Glucose 6-phosphate. alpha-D-Glucose 6-phosphate <=> beta-D-Fructose 6-phosphate (R02740, EC 5.3.1.9). Catalysed by glucose-6-phosphate isomerase: SK066_17270.
2-Deoxy-D-ribose 1-phosphate <=> 2-Deoxy-D-ribose 5-phosphate (R02749, EC 5.4.2.7). Catalysed by phosphopentomutase: deoB.
2-Deoxy-D-ribose 5-phosphate <=> D-Glyceraldehyde 3-phosphate. 2-Deoxy-D-ribose 5-phosphate <=> D-Glyceraldehyde 3-phosphate + Acetaldehyde (R01066, EC 4.1.2.4). Catalysed by deoxyribose-phosphate aldolase: deoC (SK066_06740), deoC (SK066_07960).
2-Deoxy-D-ribose 5-phosphate <=> Deoxyribose. 2-Deoxy-D-ribose 5-phosphate + ADP <=> Deoxyribose + ATP (R02750, EC 2.7.1.15). Catalysed by ribokinase: rbsK.
3-Oxoacyl-[acyl-carrier protein] <=> (3R)-3-Hydroxyacyl-[acyl-carrier protein]. (3R)-3-Hydroxyacyl-[acyl-carrier protein] + NADP+ <=> 3-Oxoacyl-[acyl-carrier protein] + NADPH + H+ (R02767, EC 1.1.1.100). Catalysed by 3-oxoacyl-[acyl-carrier protein] reductase: SK066_03485, SK066_05095, SK066_10750, SK066_11735, SK066_11795, fabG.
(3R)-3-Hydroxyacyl-[acyl-carrier protein] <=> trans-2,3-Dehydroacyl-[acyl-carrier protein]. (3R)-3-Hydroxyacyl-[acyl-carrier protein] <=> trans-2,3-Dehydroacyl-[acyl-carrier protein] + H2O (R10208, EC 4.2.1.59). Catalysed by 3-hydroxyacyl-[acyl-carrier-protein] dehydratase: fabZ.
UDP-N-acetylmuramoyl-L-alanine <=> UDP-N-acetylmuramoyl-L-alanyl-D-glutamate. ATP + UDP-N-acetylmuramoyl-L-alanine + D-Glutamate <=> ADP + Orthophosphate + UDP-N-acetylmuramoyl-L-alanyl-D-glutamate (R02783, EC 6.3.2.9). Catalysed by UDP-N-acetylmuramoylalanine--D-glutamate ligase: murD (SK066_07840).
UDP-N-acetylmuramoyl-L-alanyl-gamma-D-glutamyl-L-lysine <=> UDPMurNAc(oyl-L-Ala-D-gamma-Glu-L-Lys-D-Ala-D-Ala). ATP + UDP-N-acetylmuramoyl-L-alanyl-gamma-D-glutamyl-L-lysine + D-Alanyl-D-alanine <=> ADP + Orthophosphate + UDPMurNAc(oyl-L-Ala-D-gamma-Glu-L-Lys-D-Ala-D-Ala) (R04573, EC 6.3.2.10). Catalysed by UDP-N-acetylmuramoyl-tripeptide--D-alanyl-D-alanine ligase: murF.
UDPMurNAc(oyl-L-Ala-D-gamma-Glu-L-Lys-D-Ala-D-Ala) <=> MurAc(oyl-L-Ala-D-gamma-Glu-L-Lys-D-Ala-D-Ala)-diphospho-undecaprenol. UDPMurNAc(oyl-L-Ala-D-gamma-Glu-L-Lys-D-Ala-D-Ala) + di-trans,poly-cis-Undecaprenyl phosphate <=> UMP + MurAc(oyl-L-Ala-D-gamma-Glu-L-Lys-D-Ala-D-Ala)-diphospho-undecaprenol (R05629, EC 2.7.8.13). Catalysed by phospho-N-acetylmuramoyl-pentapeptide-transferase: mraY.
MurAc(oyl-L-Ala-D-gamma-Glu-L-Lys-D-Ala-D-Ala)-diphospho-undecaprenol <=> Undecaprenyl-diphospho-N-acetylmuramoyl-(N-acetylglucosamine)-L-alanyl-gamma-D-glutamyl-L-lysyl-D-alanyl-D-alanine. MurAc(oyl-L-Ala-D-gamma-Glu-L-Lys-D-Ala-D-Ala)-diphospho-undecaprenol + UDP-N-acetyl-alpha-D-glucosamine <=> Undecaprenyl-diphospho-N-acetylmuramoyl-(N-acetylglucosamine)-L-alanyl-gamma-D-glutamyl-L-lysyl-D-alanyl-D-alanine + UDP (R05662, EC 2.4.1.227). Catalysed by UDP-N-acetylglucosamine--N-acetylmuramyl-(pentapeptide) pyrophosphoryl-undecaprenol N-acetylglucosamine transferase: murG.
XTP <=> Xanthosine 5'-phosphate. XTP + H2O <=> Xanthosine 5'-phosphate + Diphosphate (R02720, EC 3.6.1.66). Catalysed by XTP/dITP diphosphohydrolase: SK066_05810, SK066_10405.
Pantetheine <=> Pantetheine 4'-phosphate. ATP + Pantetheine <=> ADP + Pantetheine 4'-phosphate (R02971, EC 2.7.1.33). Catalysed by type I pantothenate kinase: coaA; type III pantothenate kinase: SK066_00265.
3-Mercaptolactate <=> Mercaptopyruvate. 3-Mercaptolactate + NAD+ <=> Mercaptopyruvate + NADH + H+ (R03104, EC 1.1.1.27). Catalysed by L-lactate dehydrogenase: SK066_11665, SK066_21550.
UDP-N-acetylmuramoyl-L-alanine <=> UDP-N-acetylmuramate. ATP + UDP-N-acetylmuramate + L-Alanine <=> ADP + Orthophosphate + UDP-N-acetylmuramoyl-L-alanine (R03193, EC 6.3.2.8). Catalysed by UDP-N-acetylmuramate--alanine ligase: murC (SK066_05970).
O-Acetyl-L-homoserine <=> L-Cystathionine. O-Acetyl-L-homoserine + L-Cysteine <=> L-Cystathionine + Acetate (R03217, EC 2.5.1.48). Catalysed by cystathionine gamma-synthase: SK066_16560.
4-Trimethylammoniobutanal <=> 4-Trimethylammoniobutanoate. 4-Trimethylammoniobutanal + NAD+ + H2O <=> 4-Trimethylammoniobutanoate + NADH + H+ (R03283, EC 1.2.1.3). Catalysed by aldehyde dehydrogenase (NAD+): SK066_21590.
2-Carboxy-2,5-dihydro-5-oxofuran-2-acetate <=> 2-Oxo-2,3-dihydrofuran-5-acetate. 2-Carboxy-2,5-dihydro-5-oxofuran-2-acetate <=> 2-Oxo-2,3-dihydrofuran-5-acetate + CO2 (R03470, EC 4.1.1.44). Catalysed by 4-carboxymuconolactone decarboxylase: SK066_18450.
2',3'-Cyclic AMP <=> 3'-AMP. 2',3'-Cyclic AMP + H2O <=> 3'-AMP (R03537, EC 3.1.4.16). Catalysed by 2',3'-cyclic-nucleotide 2'-phosphodiesterase / 3'-nucleotidase: SK066_15270, SK066_21675; 2',3'-cyclic-nucleotide 2'-phosphodiesterase: SK066_14210.
3'-AMP <=> Adenosine. 3'-AMP + H2O <=> Adenosine + Orthophosphate (R01562, EC 3.1.3.6). Catalysed by 2',3'-cyclic-nucleotide 2'-phosphodiesterase / 3'-nucleotidase: SK066_15270, SK066_21675.
2',3'-Cyclic UMP <=> 3'-UMP. 2',3'-Cyclic UMP + H2O <=> 3'-UMP (R03538, EC 3.1.4.16). Catalysed by 2',3'-cyclic-nucleotide 2'-phosphodiesterase / 3'-nucleotidase: SK066_15270, SK066_21675; 2',3'-cyclic-nucleotide 2'-phosphodiesterase: SK066_14210.
3'-UMP <=> Uridine. 3'-UMP + H2O <=> Uridine + Orthophosphate (R01877, EC 3.1.3.6). Catalysed by 2',3'-cyclic-nucleotide 2'-phosphodiesterase / 3'-nucleotidase: SK066_15270, SK066_21675.
Carbamate <=> Carbamoyl phosphate. ATP + Carbamate <=> ADP + Carbamoyl phosphate (R01395, EC 6.3.5.5). Catalysed by carbamoyl-phosphate synthase large subunit: carB; carbamoyl-phosphate synthase small subunit: carA.
L-Selenocysteine <=> L-Alanine + Hydrogen selenide. L-Selenocysteine + Reduced acceptor <=> Hydrogen selenide + L-Alanine + Acceptor (R03599, EC 4.4.1.16). Catalysed by cysteine desulfurase / selenocysteine lyase: SK066_16205.
Glutaminyl-tRNA <=> L-Glutamine. ATP + L-Glutamine + tRNA(Gln) <=> AMP + Diphosphate + Glutaminyl-tRNA (R03652, EC 6.1.1.18). Catalysed by glutaminyl-tRNA synthetase: SK066_03015, SK066_11075.
Aminoacetone <=> Methylglyoxal. Aminoacetone + H2O + Oxygen <=> Methylglyoxal + Ammonia + Hydrogen peroxide (R02529, EC 1.4.3.21). Catalysed by primary-amine oxidase: SK066_09870.
Phylloquinone <=> Phylloquinol. Phylloquinone + NADH + H+ <=> Phylloquinol + NAD+ (R03816, EC 1.6.5.2). Catalysed by NAD(P)H dehydrogenase (quinone): SK066_13590, SK066_22420; NAD(P)H dehydrogenase (quinone): SK066_01715.
Glutaminyl-tRNA <=> L-Glutamyl-tRNA(Gln). Glutaminyl-tRNA + L-Glutamate + Orthophosphate + ADP <=> L-Glutamyl-tRNA(Gln) + L-Glutamine + ATP + H2O (R03905, EC 6.3.5.7). Catalysed by aspartyl-tRNA(Asn)/glutamyl-tRNA(Gln) amidotransferase subunit A: gatA (SK066_19485); aspartyl-tRNA(Asn)/glutamyl-tRNA(Gln) amidotransferase subunit B: gatB (SK066_19480); aspartyl-tRNA(Asn)/glutamyl-tRNA(Gln) amidotransferase subunit C: gatC (SK066_19490).
L-Glutamyl-tRNA(Gln) <=> L-Glutamate. ATP + L-Glutamate + tRNA(Gln) <=> AMP + Diphosphate + L-Glutamyl-tRNA(Gln) (R03651, EC 6.1.1.24). Catalysed by nondiscriminating glutamyl-tRNA synthetase: gltX.
2',3'-Cyclic CMP <=> 3'-CMP. 2',3'-Cyclic CMP + H2O <=> 3'-CMP (R03929, EC 3.1.4.16). Catalysed by 2',3'-cyclic-nucleotide 2'-phosphodiesterase / 3'-nucleotidase: SK066_15270, SK066_21675; 2',3'-cyclic-nucleotide 2'-phosphodiesterase: SK066_14210.
3'-CMP <=> Cytidine. 3'-CMP + H2O <=> Cytidine + Orthophosphate (R02370, EC 3.1.3.6). Catalysed by 2',3'-cyclic-nucleotide 2'-phosphodiesterase / 3'-nucleotidase: SK066_15270, SK066_21675.
alpha-D-Galactosyl-(1->4)-beta-D-galactosyl-(1->4)-beta-D-glucosyl-(1<->1)-ceramide <=> Lactosylceramide. alpha-D-Galactosyl-(1->4)-beta-D-galactosyl-(1->4)-beta-D-glucosyl-(1<->1)-ceramide + H2O <=> D-Galactose + Lactosylceramide (R03618, EC 3.2.1.22). Catalysed by alpha-galactosidase: SK066_12770; alpha-galactosidase: SK066_03895.
O-1-Alk-1-enyl-2-acyl-sn-glycero-3-phosphoethanolamine <=> 1-Alkenyl-2-acylglycerol. O-1-Alk-1-enyl-2-acyl-sn-glycero-3-phosphoethanolamine + H2O <=> 1-Alkenyl-2-acylglycerol + Ethanolamine phosphate (R07381, EC 3.1.4.3). Catalysed by phospholipase C: SK066_13740.
5-Hydroxyindoleacetaldehyde <=> 5-Hydroxyindoleacetate. 5-Hydroxyindoleacetaldehyde + NAD+ + H2O <=> 5-Hydroxyindoleacetate + H+ + NADH (R04903, EC 1.2.1.3). Catalysed by aldehyde dehydrogenase (NAD+): SK066_21590.
L-Selenocysteine <=> L-Selenocystathionine. O-Phosphorylhomoserine + L-Selenocysteine <=> L-Selenocystathionine + Orthophosphate (R04944, EC 2.5.1.48). Catalysed by cystathionine gamma-synthase: SK066_16560.
L-Selenocystathionine <=> Selenohomocysteine. L-Selenocystathionine + H2O <=> Selenohomocysteine + Ammonia + Pyruvate (R04941, EC 4.4.1.13). Catalysed by cysteine-S-conjugate beta-lyase: SK066_16555; cysteine-S-conjugate beta-lyase: SK066_05700.
Selenohomocysteine <=> L-Selenomethionine. Selenohomocysteine + 5-Methyltetrahydropteroyltri-L-glutamate <=> L-Selenomethionine + Tetrahydropteroyltri-L-glutamate (R09365, EC 2.1.1.13, 2.1.1.14). Catalysed by 5-methyltetrahydropteroyltriglutamate--homocysteine methyltransferase: metE; methionine synthase / methylenetetrahydrofolate reductase (NADH): SK066_08370.
L-Selenomethionine <=> Selenomethionyl-tRNA(Met). ATP + L-Selenomethionine + tRNA(Met) <=> AMP + Diphosphate + Selenomethionyl-tRNA(Met) (R04773, EC 6.1.1.10). Catalysed by methionyl-tRNA synthetase: metG (SK066_08810).
L-Selenocysteine <=> L-Selenocystathionine. O-Succinyl-L-homoserine + L-Selenocysteine <=> L-Selenocystathionine + Succinate (R04946, EC 2.5.1.48). Catalysed by cystathionine gamma-synthase: SK066_16560.
2',3'-Cyclic GMP <=> Guanosine 3'-phosphate. 2',3'-Cyclic GMP + H2O <=> Guanosine 3'-phosphate (R05135, EC 3.1.4.16). Catalysed by 2',3'-cyclic-nucleotide 2'-phosphodiesterase / 3'-nucleotidase: SK066_15270, SK066_21675; 2',3'-cyclic-nucleotide 2'-phosphodiesterase: SK066_14210.
Guanosine 3'-phosphate <=> Guanosine. Guanosine 3'-phosphate + H2O <=> Guanosine + Orthophosphate (R02148, EC 3.1.3.6). Catalysed by 2',3'-cyclic-nucleotide 2'-phosphodiesterase / 3'-nucleotidase: SK066_15270, SK066_21675.
trans-3-Chloroacrylic acid <=> trans-3-Chloroallyl aldehyde. trans-3-Chloroallyl aldehyde + H2O <=> trans-3-Chloroacrylic acid + 2 H+ (R05237, EC 1.2.1.3). Catalysed by aldehyde dehydrogenase (NAD+): SK066_21590.
trans-3-Chloroallyl aldehyde <=> trans-3-Chloro-2-propene-1-ol. trans-3-Chloro-2-propene-1-ol + NAD+ <=> trans-3-Chloroallyl aldehyde + NADH + H+ (R05233, EC 1.1.1.1). Catalysed by S-(hydroxymethyl)glutathione dehydrogenase / alcohol dehydrogenase: SK066_12270; acetaldehyde dehydrogenase / alcohol dehydrogenase: adhE.
cis-3-Chloroacrylic acid <=> cis-3-Chloroallyl aldehyde. cis-3-Chloroallyl aldehyde + H2O <=> cis-3-Chloroacrylic acid + 2 H+ (R05238, EC 1.2.1.3). Catalysed by aldehyde dehydrogenase (NAD+): SK066_21590.
cis-3-Chloroallyl aldehyde <=> cis-3-Chloro-2-propene-1-ol. cis-3-Chloro-2-propene-1-ol + NAD+ <=> cis-3-Chloroallyl aldehyde + NADH + H+ (R05234, EC 1.1.1.1). Catalysed by S-(hydroxymethyl)glutathione dehydrogenase / alcohol dehydrogenase: SK066_12270; acetaldehyde dehydrogenase / alcohol dehydrogenase: adhE.
Chloroacetic acid <=> Chloroacetaldehyde. Chloroacetaldehyde + NAD+ + H2O <=> Chloroacetic acid + NADH + H+ (R05286, EC 1.2.1.3). Catalysed by aldehyde dehydrogenase (NAD+): SK066_21590.
4-Chlorocatechol <=> 5-Chloro-2-hydroxymuconic semialdehyde. 4-Chlorocatechol + Oxygen <=> 5-Chloro-2-hydroxymuconic semialdehyde (R05406, EC 1.13.11.2). Catalysed by catechol 2,3-dioxygenase: SK066_12715.
L-Allothreonine <=> Glycine. L-Allothreonine <=> Glycine + Acetaldehyde (R06171, EC 4.1.2.48). Catalysed by threonine aldolase: SK066_08980.
(R)-Lipoate <=> Lipoyl-AMP. ATP + (R)-Lipoate <=> Diphosphate + Lipoyl-AMP (R07770, EC 6.3.1.20). Catalysed by lipoate---protein ligase: SK066_17190.
1D-chiro-Inositol <=> 1-Keto-D-chiro-inositol. 1D-chiro-Inositol + NAD+ <=> 1-Keto-D-chiro-inositol + NADH + H+ (R09951, EC 1.1.1.369). Catalysed by myo-inositol 2-dehydrogenase / D-chiro-inositol 1-dehydrogenase: SK066_05735.
scyllo-Inositol <=> 2,4,6/3,5-Pentahydroxycyclohexanone. scyllo-Inositol + NADP+ <=> 2,4,6/3,5-Pentahydroxycyclohexanone + NADPH + H+ (R09954, EC 1.1.1.-). Catalysed by scyllo-inositol 2-dehydrogenase (NADP+): SK066_03875, SK066_17095.
Linamarin <=> Acetone cyanohydrin. Linamarin + H2O <=> Acetone cyanohydrin + beta-D-Glucose (R10040, EC 3.2.1.21). Catalysed by beta-glucosidase: SK066_00900, SK066_02600, SK066_08155, bglX, SK066_13130, SK066_18125; beta-glucosidase: SK066_03915, SK066_19855.
Maltose 6'-phosphate <=> Maltose. Maltose 6'-phosphate + H2O <=> Maltose + Orthophosphate (R10486, EC 3.1.3.90). Catalysed by maltose 6'-phosphate phosphatase: SK066_00980.
Propane-1,2-diol <=> Hydroxyacetone. Propane-1,2-diol + NAD+ <=> Hydroxyacetone + NADH + H+ (R10717, EC 1.1.1.6). Catalysed by glycerol dehydrogenase: SK066_15365.
(S)-2-Aminobutanoate <=> 2-Oxobutanoate. (S)-2-Aminobutanoate + 2-Oxoglutarate <=> 2-Oxobutanoate + L-Glutamate (R10991, EC 2.6.1.42). Catalysed by branched-chain amino acid aminotransferase: SK066_22015.
(R)-Lipoate <=> Enzyme N6-(lipoyl)lysine. ATP + (R)-Lipoate + [Lipoyl-carrier protein]-L-lysine <=> Protein N6-(lipoyl)lysine + AMP + Diphosphate (R11143, EC 6.3.1.20). Catalysed by lipoate---protein ligase: SK066_17190.
Isomaltose <=> D-Glucose. Isomaltose + H2O <=> alpha-D-Glucose + D-Glucose (R01718, EC 3.2.1.10). Catalysed by oligo-1,6-glucosidase: SK066_01265.
Acyl-[acyl-carrier protein] <=> Acyl phosphate. Acyl-[acyl-carrier protein] + Orthophosphate <=> Acyl phosphate + Acyl-carrier protein (R12240, EC 2.3.1.274). Catalysed by phosphate acyltransferase: plsX (SK066_14880).
(R)-Lipoate <=> Lipoylprotein. ATP + (R)-Lipoate + Glycine cleavage system H <=> Lipoylprotein + AMP + Diphosphate (R12433, EC 6.3.1.20). Catalysed by lipoate---protein ligase: SK066_17190.
Dihydrolipoate <=> Dihydrolipoyl-AMP. ATP + Dihydrolipoate <=> Dihydrolipoyl-AMP + Diphosphate (R12434). Catalysed by lipoate---protein ligase: SK066_17190.
Daidzin <=> Daidzein. Daidzin + H2O <=> Daidzein + beta-D-Glucose (R13051, EC 3.2.1.21). Catalysed by beta-glucosidase: SK066_00900, SK066_02600, SK066_08155, bglX, SK066_13130, SK066_18125; beta-glucosidase: SK066_03915, SK066_19855.
Acyl-[acyl-carrier protein] + Malonyl-[acyl-carrier protein] <=> 3-Oxoacyl-[acyl-carrier protein] + CO2 + Acyl-carrier protein (R02768, EC 2.3.1.179). Catalysed by 3-oxoacyl-[acyl-carrier-protein] synthase II: fabF.

[Other genes on the map]
atpB (SK066_03180): F0F1 ATP synthase subunit A [K02108]
atpF (SK066_03190): F0F1 ATP synthase subunit B [K02109]
atpE (SK066_03185): F0F1 ATP synthase subunit C [K02110]
atpA (SK066_03200): F0F1 ATP synthase subunit alpha [K02111; EC 7.1.2.2, 7.2.2.1]
atpD (SK066_03210): F0F1 ATP synthase subunit beta [K02112; EC 7.1.2.2, 7.2.2.1]
SK066_03195: F0F1 ATP synthase subunit delta [K02113]
SK066_03215: F0F1 ATP synthase subunit epsilon [K02114]
atpG (SK066_03205): ATP synthase F1 subunit gamma [K02115]
SK066_16675: cupredoxin domain-containing protein [K02275; EC 7.1.1.9]
cyoC (SK066_19835): cytochrome o ubiquinol oxidase subunit III [K02299]
cyoD (SK066_19830): cytochrome o ubiquinol oxidase subunit IV [K02300]
nagB (SK066_05665): glucosamine-6-phosphate deaminase [K02564; EC 3.5.99.6]
SK066_08265: transglycosylase domain-containing protein [K03693]
SK066_05110: FAD-dependent oxidoreductase [K03885; EC 1.6.5.9]
SK066_05170: NAD(P)/FAD-dependent oxidoreductase [K03885; EC 1.6.5.9]
SK066_00350: D-alanyl-D-alanine carboxypeptidase family protein [K07258; EC 3.4.16.4]
SK066_21280: M15 family metallopeptidase [K07260; EC 3.4.17.14]
SK066_21405: M15 family metallopeptidase [K07260; EC 3.4.17.14]
SK066_07820: penicillin-binding transpeptidase domain-containing protein [K08384]
crtI (SK066_03090): phytoene desaturase family protein [K10210; EC 1.14.99.44]
SK066_10440: PBP1A family penicillin-binding protein [K12555; EC 2.4.99.28, 3.4.16.4]
SK066_04230: DoxX family protein [K16937; EC 1.8.5.2]
SK066_04435: DoxX family protein [K16937; EC 1.8.5.2]

[Modules complete in this genome]
Valine/isoleucine biosynthesis, pyruvate => valine / 2-oxobutanoate => isoleucine (M00019)
Serine biosynthesis, glycerate-3P => serine (M00020)
Cysteine biosynthesis, serine => cysteine (M00021)
Shikimate pathway, phosphoenolpyruvate + erythrose-4P => chorismate (M00022)
Tetrahydrofolate biosynthesis, GTP => THF (M00126)
C10-C20 isoprenoid biosynthesis, bacteria (M00364)
Histidine biosynthesis, PRPP => histidine (M00026)
Ornithine biosynthesis, glutamate => ornithine (M00028)
De novo purine biosynthesis, PRPP + glutamine => IMP (M00048)
Adenine ribonucleotide biosynthesis, IMP => ADP,ATP (M00049)
Guanine ribonucleotide biosynthesis, IMP => GDP,GTP (M00050)
Pyrimidine ribonucleotide biosynthesis, UMP => UDP/UTP,CDP/CTP (M00052)
Deoxyribonucleotide biosynthesis, ADP/GDP/CDP/UDP => dATP/dGTP/dCTP/dUTP (M00053)
Methionine salvage pathway (M00034)
C1-unit interconversion, prokaryotes (M00140)
Formaldehyde assimilation, ribulose monophosphate pathway (M00345)
Citrate cycle, first carbon oxidation, oxaloacetate => 2-oxoglutarate (M00010)
Citrate cycle, second carbon oxidation, 2-oxoglutarate => oxaloacetate (M00011)
Glycolysis, core module involving three-carbon compounds (M00002)
Pentose phosphate pathway (Pentose phosphate cycle) (M00004)
PRPP biosynthesis, ribose-5P => PRPP (M00005)
Pentose phosphate pathway, oxidative phase, glucose-6P => ribulose-5P (M00006)
Glycolysis (Embden-Meyerhof pathway), glucose => pyruvate (M00001)
NAD biosynthesis, aspartate => quinolinate => NAD (M00115)
Pantothenate biosynthesis, valine/L-aspartate => pantothenate (M00119)
Lysine biosynthesis, acetyl-DAP pathway, aspartate => lysine (M00525)
Pentose phosphate pathway, non-oxidative phase, fructose-6P => ribose-5P (M00007)
Citrate cycle (TCA cycle, Krebs cycle) (M00009)
Proline biosynthesis, glutamate => proline (M00015)
Methionine biosynthesis, aspartate => homoserine => methionine (M00017)
Threonine biosynthesis, aspartate => homoserine => threonine (M00018)
Coenzyme A biosynthesis, pantothenate => CoA (M00120)
C5 isoprenoid biosynthesis, non-mevalonate pathway (M00096)
Lycopene biosynthesis, geranylgeranyl-PP => lycopene (M00097)
Assimilatory sulfate reduction, sulfate => H2S (M00176)
UDP-Glc biosynthesis, Glc => UDP-Glc (M00549)
Glycine cleavage system (M00621)
Galactose degradation, Leloir pathway, galactose => alpha-D-glucose-1P (M00632)
Assimilatory nitrate reduction, nitrate => ammonia (M00531)
UDP-Gal biosynthesis, Gal => UDP-Gal (M00554)
Isoleucine biosynthesis, threonine => 2-oxobutanoate => isoleucine (M00570)
Galacturonate degradation, bacteria, galacturonate => pyruvate + glyceraldehyde-3P (M00631)
F-type ATPase, prokaryotes and chloroplasts (M00157)
Phosphate acetyltransferase-acetate kinase pathway, acetyl-CoA => acetate (M00579)
Pentose phosphate pathway, archaea, fructose-6P => ribose-5P (M00580)
Leucine biosynthesis, 2-oxoisovalerate => 2-oxoisocaproate (M00432)
Fatty acid biosynthesis, initiation (M00082)
Fatty acid biosynthesis, elongation (M00083)
CAM (Crassulacean acid metabolism), dark (M00168)
Pyruvate oxidation, pyruvate => acetyl-CoA (M00307)
Phosphatidylethanolamine (PE) biosynthesis, PA => PS => PE (M00093)
Arginine biosynthesis, ornithine => arginine (M00844)
Siroheme biosynthesis, glutamyl-tRNA => siroheme (M00846)
dTDP-L-Rha biosynthesis, Glc-1P => dTDP-L-Rha (M00793)
Glycogen biosynthesis, glucose-1P => glycogen/starch (M00854)
Lipoic acid biosynthesis, plants and bacteria, octanoyl-ACP => dihydrolipoyl-E2/H (M00881)
Molybdenum cofactor biosynthesis, GTP => molybdenum cofactor (M00880)
Pyrimidine deoxyribonucleotide biosynthesis, UDP => dTTP (M00938)
Proline degradation, proline => glutamate (M00970)
Heme biosynthesis, bacteria, glutamyl-tRNA => coproporphyrin III => heme (M00926)
UDP-GlcNAc biosynthesis, prokaryotes, Fru-6P => UDP-GlcNAc (M00909)
Pyridoxal phosphate biosynthesis, R5P + glyceraldehyde-3P + glutamine => pyridoxal-P (M00916)
Thiamine salvage pathway, HMP/HET => TMP (M00899)
UDP-MurNAc biosynthesis, Fru-6P => UDP-MurNAc (M00995)
GDP-L-Fuc biosynthesis, GDP-Man => GDP-L-Fuc (M01016)
PreQ1 biosynthesis, GTP => 7-Aminomethyl-7-deazaguanine (M00988)
